Cysteine and methionine metabolism in Capnocytophaga cynodegmi
Subsystem of 28189.7 (emmamglass/Bacterial_Pathogens_GENRE_Database), a genome-scale metabolic model of Capnocytophaga cynodegmi. It holds 21 reactions and 20 genes.
The model file names no subsystems; reactions are grouped by the subsystem or pathway that their identifiers have in BiGG, VMH, KEGG or MetaCyc, so a group may be only a fragment of its pathway.
Identifiers like ccyn:CGC48_08620 are KEGG genes, often of other species, which seem to stand in for this genome's matching genes.

reaction | equation | compartment | EC | gene rule | PMID
rxn33981_c: Homoserine O-Succinyltransferase | L-Homoserine + Succinyl-CoA => O-Succinyl-L-homoserine + CoA | cytosol | 2.3.1.46 | ccyn:CGC48_08620 or mmil:sm9_0876 | -
rxn01303_c: Acetyl-CoA:L-homoserine O-acetyltransferase | Acetyl-CoA + L-Homoserine => O-Acetyl-L-homoserine + CoA | cytosol | 2.3.1.31 | ccyn:CGC48_08620 or mmil:sm9_0876 | -
rxn35281_c: O-Acetyl-L-Homoserine:Hydrogen Sulfide S-(3-Amino-3-Carboxypropyl)Transferase | H2S + O-Acetyl-L-homoserine => Homocysteine + Acetate | cytosol | 2.5.1.49, 4.2.99.10 | ccyn:CGC48_08615 | -
rxn35345_c: 5-Methyltetrahydrofolate:L-homocysteine S-methyltransferase | 5-Methyltetrahydrofolate + Homocysteine <=> L-Methionine + Tetrahydrofolate | cytosol | 2.1.1.13 | daa:AKL17_2636 | -
rxn06077_c: L-methionine:oxidized-thioredoxin S-oxidoreductase | H2O + L-Methionine + trdox <=> L-Methionine S-oxide + trdrd | cytosol | 1.8.4.13, 1.8.4.14 | ccyn:CGC48_08540 | -
rxn28979_c: Methionine Adenosyltransferase | H2O + ATP + L-Methionine => Phosphate + PPi + S-Adenosyl-L-methionine + H+ | cytosol | 2.5.1.6 | ccyn:CGC48_00270 | -
rxn35283_c: DNA (cytosine-5-)-methyltransferase | S-Adenosyl-L-methionine + DNA cytosine <=> S-Adenosyl-homocysteine + H+ + DNA 5-methylcytosine | cytosol | 2.1.1.37 | azi:AzCIB_0130 or ccyn:CGC48_00800 or dsw:QR90_05065 or echg:FY206_05140 | -
rxn00143_c: S-Adenosyl-L-homocysteine homocysteinylribohydrolase | H2O + S-Adenosyl-homocysteine <=> S-Ribosylhomocysteine + Adenine | cytosol | 3.2.2.9 | ccyn:CGC48_08175 | -
rxn30734_c: 5'-methylthioadenosine nucleosidase | 5-Methylthioadenosine + H2O <=> 5-Methylthio-D-ribose + Adenine | cytosol | 3.2.2.16, 3.2.2.9 | ccyn:CGC48_08175 | -
rxn14169_c: S-(5-deoxy-D-ribos-5-yl)-L-homocysteine homocysteine-lyase[(4S)-4,5-dihydroxypentan-2,3-dione-forming] | S-Ribosylhomocysteine => N-(3-Oxododecanoyl)homoserine lactone + Homocysteine | cytosol | 4.4.1.21 | ccyn:CGC48_06700 | -
rxn01735_c: L-Cystine L-Cysteine-Lyase (Deaminating) | L-Cystine + H2O <=> Thiocysteine + NH3 + Pyruvate | cytosol | 4.4.1.1, 4.4.1.8 | mes:Meso_2643 or ccyn:CGC48_10055 | -
rxn30634_c: Beta-cystathionase | (2R)-2-azaniumyl-4-{[(2R)-2-azaniumyl-2-carboxylatoethyl]sulfanyl}butanoate + H2O => NH3 + Pyruvate + Homocysteine | cytosol | 4.4.1.8 | mes:Meso_2643 or ccyn:CGC48_10055 | -
rxn00426_c: L-Serine hydro-lyase (deaminating) | L-Serine <=> Dehydroalanine + H2O | cytosol | 4.3.1.17 | ccyn:CGC48_10090 | -
rxn04934_c: (R)-2-hydroxyacid:NAD+ oxidoreductase | (2R)-3-Sulfolactate + NAD <=> NADH + H+ + 3-Sulfopyruvate | cytosol | 1.1.1.272, 1.1.1.337 | ccyn:CGC48_08680 | -
rxn33740_c: L-Cysteate:2-oxoglutarate aminotransferase | L-Cysteate + 2-Oxoglutarate <=> 3-Sulfopyruvate + L-Glutamate | cytosol | 2.6.1.1 | ccyn:CGC48_00150 or ccyn:CGC48_09375 | -
rxn33295_c: 3-Sulfino-L-Alanine:2-Oxoglutarate Aminotransferase | 3-Sulfinoalanine + 2-Oxoglutarate <=> 3-Sulfinopyruvate + L-Glutamate | cytosol | 2.6.1.1 | ccyn:CGC48_00150 or ccyn:CGC48_09375 | -
rxn34671_c: CGT | Mercaptopyruvate + L-Glutamate <=> L-Cysteine + 2-Oxoglutarate | cytosol | 2.6.1.1, 2.6.1.3 | ccyn:CGC48_00150 or ccyn:CGC48_09375 | -
rxn33352_c: L-Cysteine Hydrogen-Sulfide-Lyase (Deaminating; Pyruvate-Forming) | H2O + L-Cysteine => NH3 + Pyruvate + H+ + H2S | cytosol | 4.1.99.1, 4.4.1.1, 4.4.1.28 | mes:Meso_2643 or ccyn:CGC48_10055 | -
rxn32343_c: Cysteine Synthase | H2S + O-Acetyl-L-serine => Acetate + L-Cysteine | cytosol | 2.5.1.47, 2.5.1.65 | pfla:Pflav_073950 | -
rxn28988_c: Putrescine Aminopropyltransferase | S-Adenosylmethioninamine + Putrescine <=> Spermidine + H+ + 5-Methylthioadenosine | cytosol | 2.5.1.16 | ccyn:CGC48_06415 | -
rxn34576_c: S-Adenosylmethioninamine:Spermidine 3-Aminopropyltransferase | Spermine + H+ + 5-Methylthioadenosine <=> Spermidine + S-Adenosylmethioninamine | cytosol | 2.5.1.16, 2.5.1.22 | ccyn:CGC48_06415 | -

Genes: azi:AzCIB_0130, ccyn:CGC48_00800, dsw:QR90_05065, echg:FY206_05140, ccyn:CGC48_00150, ccyn:CGC48_09375, ccyn:CGC48_08540, ccyn:CGC48_00270, ccyn:CGC48_08620, mmil:sm9_0876, pfla:Pflav_073950, ccyn:CGC48_08175, ccyn:CGC48_06415, ccyn:CGC48_08615, daa:AKL17_2636, mes:Meso_2643, ccyn:CGC48_10055, ccyn:CGC48_06700, ccyn:CGC48_10090, ccyn:CGC48_08680